Fatty Acid Degradation in Streptococcus sp. HSISS1
Subsystem of 1316410.3 (emmamglass/PATHGENN), a genome-scale metabolic model of Streptococcus sp. HSISS1. It holds 6 reactions and 7 genes.
The model file names no subsystems; reactions are grouped by the subsystem or pathway that their identifiers have in BiGG, VMH, KEGG or MetaCyc, so a group may be only a fragment of its pathway.
Gene identifiers with a prefix, such as stj:SALIVA_1195, appear to be sequence matches in KEGG and can belong to other species.

reaction | equation | compartment | EC | gene rule | PMID
rxn05871_c: primary_alcohol:NAD+ oxidoreductase | 1-Alcohol + NAD ⇌ RCHO + NADH + H+ | cytosol | 1.1.1.1, 1.1.1.71 | stj:SALIVA_1195 or ssah:HSISS4_01053 or ssah:HSISS4_01783 or lpl:lp_0082 or ste:STER_0949 | -
rxn31412_c: Butanoyl-CoA:oxygen 2-oxidoreductase | FAD + Butyryl-CoA ⇌ Crotonyl-CoA + FADH2 | cytosol | 1.3.3.6, 1.3.8.1, 1.3.99.- | ppj:RK21_01261 | -
rxn34630_c: Probable Enoyl-Coa Hydratase/Isomerase | Crotonyl-CoA + H2O ⇌ (S)-3-Hydroxybutyryl-CoA | cytosol | 4.2.1.-, 4.2.1.17, 4.2.1.55 | dex:HWD60_13890 | -
rxn31441_c: Lauroyl-CoA:(acceptor) 2,3-oxidoreductase | FADH2 + (2E)-Dodecenoyl-CoA → Lauroyl-CoA + FAD | cytosol | 1.3.3.6, 1.3.99.-, 1.3.99.13 | ppj:RK21_01261 | -
rxn31439_c: Octanoyl-CoA:oxygen 2-oxidoreductase | FADH2 + (2E)-Octenoyl-CoA → Octanoyl-CoA + FAD | cytosol | 1.3.3.6, 1.3.99.-, 1.3.99.13 | ppj:RK21_01261 | -
rxn31451_c: Decanoyl-CoA:(acceptor) 2,3-oxidoreductase | FADH2 + (2E)-Decenoyl-CoA → Decanoyl-CoA + FAD | cytosol | 1.3.3.6, 1.3.99.-, 1.3.99.13 | ppj:RK21_01261 | -